unknown_taxon_SEED_model (freiburgermsu/CommScores): Alanine, aspartate and glutamate metabolism
Organism: an organism or community that the file does not name
21 reactions and 57 genes.
The model file names no subsystems; reactions are grouped by the subsystem or pathway that their identifiers have in BiGG, VMH, KEGG or MetaCyc, so a group may be only a fragment of its pathway.

reaction | equation | compartment | EC | gene rule | PMID
rxn00272_c0: L-Alanine:glyoxylate aminotransferase | L-Alanine + Glyoxalate ⇌ Pyruvate + Glycine | cytosol | 2.6.1.44 | BI_S3_assembly.RAST.CDS.4179 | -
rxn00191_c0: L-Alanine:2-oxoglutarate aminotransferase | 2-Oxoglutarate + L-Alanine ⇌ Pyruvate + L-Glutamate | cytosol | 2.6.1.2 | (BI_S3_assembly.RAST.CDS.3732 or BI_S3_assembly.RAST.CDS.3732_mRNA) or (BI_S3_assembly.RAST.CDS.4351 or BI_S3_assembly.RAST.CDS.4351_mRNA) | -
rxn00555_c0: L glutamine D fructose 6 phosphate isomerase deaminating | L-Glutamine + D-fructose-6-phosphate ⇌ L-Glutamate + D-Glucosamine phosphate | cytosol | 2.6.1.16 | BI_S3_assembly.RAST.CDS.1845 or BI_S3_assembly.RAST.CDS.1845_mRNA | -
rxn00182_c0: L-Glutamate:NAD+ oxidoreductase (deaminating) | H2O + NAD + L-Glutamate ⇌ NADH + NH3 + 2-Oxoglutarate + H+ | cytosol | 1.4.1.2, 1.4.1.3, 1.4.1.4 | BI_S3_assembly.RAST.CDS.971 | -
rxn01204_c0: 4-Aminobutanoate:2-oxoglutarate aminotransferase | 2-Oxoglutarate + GABA ⇌ L-Glutamate + 4-Oxobutanoate | cytosol | 2.6.1.19 | BI_S3_assembly.RAST.CDS.1572 or BI_S3_assembly.RAST.CDS.1572_mRNA | -
rxn00187_c0: L-Glutamate:ammonia ligase (ADP-forming) | ATP + NH3 + L-Glutamate → ADP + Phosphate + L-Glutamine + H+ | cytosol | 6.3.1.2 | BI_S3_assembly.RAST.CDS.4081 or BI_S3_assembly.RAST.CDS.4081_mRNA | -
rxn00416_c0: L-aspartate:L-glutamine amido-ligase (AMP-forming) | H2O + ATP + L-Aspartate + L-Glutamine → PPi + AMP + L-Glutamate + 2 H+ + L-Asparagine | cytosol | 6.3.5.4 | BI_S3_assembly.RAST.CDS.411 or BI_S3_assembly.RAST.CDS.411_mRNA | -
rxn00184_c0: L-Glutamate:NADP+ oxidoreductase (deaminating) | H2O + NADP + L-Glutamate ⇌ NADPH + NH3 + 2-Oxoglutarate + H+ | cytosol | 1.4.1.3, 1.4.1.4 | (BI_S3_assembly.RAST.CDS.2767 or BI_S3_assembly.RAST.CDS.2767_mRNA or BI_S3_assembly.RAST.CDS.971) or (BI_S3_assembly.RAST.CDS.1927 or BI_S3_assembly.RAST.CDS.1927_mRNA) or (BI_S3_assembly.RAST.CDS.1928 or BI_S3_assembly.RAST.CDS.1928_mRNA) | -
rxn00260_c0: L-Aspartate:2-oxoglutarate aminotransferase | 2-Oxoglutarate + L-Aspartate ⇌ L-Glutamate + Oxaloacetate | cytosol | 2.6.1.1 | (BI_S3_assembly.RAST.CDS.123 or BI_S3_assembly.RAST.CDS.142 or BI_S3_assembly.RAST.CDS.2948 or BI_S3_assembly.RAST.CDS.2948_mRNA or BI_S3_assembly.RAST.CDS.3477 or BI_S3_assembly.RAST.CDS.3737 or BI_S3_assembly.RAST.CDS.3737_mRNA or BI_S3_assembly.RAST.CDS.736 or BI_S3_assembly.RAST.CDS.736_mRNA) or (BI_S3_assembly.RAST.CDS.3789 or BI_S3_assembly.RAST.CDS.3789_mRNA) or (BI_S3_assembly.RAST.CDS.963 or BI_S3_assembly.RAST.CDS.963_mRNA) | -
rxn00085_c0: L-Glutamate:NADP+ oxidoreductase (transaminating) | NADP + 2 L-Glutamate ⇌ NADPH + 2-Oxoglutarate + L-Glutamine + H+ | cytosol | 1.4.1.13 | (BI_S3_assembly.RAST.CDS.1928 or BI_S3_assembly.RAST.CDS.1928_mRNA) and (BI_S3_assembly.RAST.CDS.1927 or BI_S3_assembly.RAST.CDS.1927_mRNA) | -
rxn00189_c0: L-Glutamine amidohydrolase | H2O + L-Glutamine → NH3 + L-Glutamate | cytosol | 3.5.1.2, 3.5.1.38, 6.3.5.4 | (BI_S3_assembly.RAST.CDS.3162 or BI_S3_assembly.RAST.CDS.3162_mRNA) and (BI_S3_assembly.RAST.CDS.3161 or BI_S3_assembly.RAST.CDS.3161_mRNA) and (BI_S3_assembly.RAST.CDS.980 or BI_S3_assembly.RAST.CDS.980_mRNA) | -
rxn00504_c0: S 1 pyrroline 5 carboxylate NADP plus oxidoreductase | 2 H2O + NADP + 1-Pyrroline-5-carboxylate ⇌ NADPH + L-Glutamate + H+ | cytosol | 1.5.1.12 | BI_S3_assembly.RAST.CDS.791 | -
rxn00342_c0: L-Asparagine amidohydrolase | H2O + L-Asparagine → NH3 + L-Aspartate | cytosol | 3.5.1.1, 3.5.1.38 | BI_S3_assembly.RAST.CDS.2760 or BI_S3_assembly.RAST.CDS.2760_mRNA | -
rxn00262_c0: L-Aspartic acid:oxygen oxidoreductase (deaminating) | H2O + O2 + L-Aspartate → NH3 + H2O2 + Oxaloacetate | cytosol | 1.4.3.16, 1.4.3.2 | BI_S3_assembly.RAST.CDS.3551 or BI_S3_assembly.RAST.CDS.3551_mRNA | -
rxn00340_c0: L-Aspartate:ammonia ligase (AMP-forming) | ATP + NH3 + L-Aspartate → PPi + AMP + 2 H+ + L-Asparagine | cytosol | 6.3.1.1, 6.3.5.4 | BI_S3_assembly.RAST.CDS.1861 or BI_S3_assembly.RAST.CDS.1861_mRNA | -
rxn01434_c0: L-Citrulline:L-aspartate ligase (AMP-forming) | ATP + L-Aspartate + Citrulline → PPi + AMP + 2 H+ + L-Argininosuccinate | cytosol | 6.3.4.5 | BI_S3_assembly.RAST.CDS.1969 or BI_S3_assembly.RAST.CDS.1969_mRNA | -
rxn00802_c0: 2 Nomega L argininosuccinate arginine lyase fumarate forming | L-Argininosuccinate ⇌ L-Arginine + Fumarate | cytosol | 4.3.2.1 | BI_S3_assembly.RAST.CDS.4000 or BI_S3_assembly.RAST.CDS.4000_mRNA | -
rxn00347_c0: L-Aspartate ammonia-lyase | L-Aspartate ⇌ NH3 + Fumarate | cytosol | 3.5.1.38, 4.3.1.1 | BI_S3_assembly.RAST.CDS.3856 or BI_S3_assembly.RAST.CDS.3856_mRNA | -
rxn00509_c0: Succinate-semialdehyde:NADP+ oxidoreductase | H2O + NADP + 4-Oxobutanoate → NADPH + Succinate + 2 H+ | cytosol | 1.2.1.16, 1.2.1.79 | BI_S3_assembly.RAST.CDS.1907 or BI_S3_assembly.RAST.CDS.1907_mRNA | -
rxn00508_c0: Succinate-semialdehyde:NAD+ oxidoreductase | H2O + NAD + 4-Oxobutanoate → NADH + Succinate + 2 H+ | cytosol | 1.2.1.16, 1.2.1.24 | BI_S3_assembly.RAST.CDS.981 | -
rxn00113_c0: Carbon dioxide ammonia ligase ADP forming carbamate phosphorylating | H2O + 2 ATP + CO2 + NH3 → 2 ADP + Phosphate + 3 H+ + Carbamoylphosphate | cytosol | 6.3.4.16, 6.3.4.16- | BI_S3_assembly.RAST.CDS.3383 or BI_S3_assembly.RAST.CDS.3383_mRNA | -

Genes: BI_S3_assembly.RAST.CDS.1907, BI_S3_assembly.RAST.CDS.1907_mRNA, BI_S3_assembly.RAST.CDS.3551, BI_S3_assembly.RAST.CDS.3551_mRNA, BI_S3_assembly.RAST.CDS.411, BI_S3_assembly.RAST.CDS.411_mRNA, BI_S3_assembly.RAST.CDS.3732, BI_S3_assembly.RAST.CDS.3732_mRNA, BI_S3_assembly.RAST.CDS.4351, BI_S3_assembly.RAST.CDS.4351_mRNA, BI_S3_assembly.RAST.CDS.4000, BI_S3_assembly.RAST.CDS.4000_mRNA, BI_S3_assembly.RAST.CDS.1861, BI_S3_assembly.RAST.CDS.1861_mRNA, BI_S3_assembly.RAST.CDS.4179, BI_S3_assembly.RAST.CDS.1845, BI_S3_assembly.RAST.CDS.1845_mRNA, BI_S3_assembly.RAST.CDS.971, BI_S3_assembly.RAST.CDS.1572, BI_S3_assembly.RAST.CDS.1572_mRNA, BI_S3_assembly.RAST.CDS.981, BI_S3_assembly.RAST.CDS.4081, BI_S3_assembly.RAST.CDS.4081_mRNA, BI_S3_assembly.RAST.CDS.3383, BI_S3_assembly.RAST.CDS.3383_mRNA, BI_S3_assembly.RAST.CDS.3162, BI_S3_assembly.RAST.CDS.3162_mRNA, BI_S3_assembly.RAST.CDS.3161, BI_S3_assembly.RAST.CDS.3161_mRNA, BI_S3_assembly.RAST.CDS.980, BI_S3_assembly.RAST.CDS.980_mRNA, BI_S3_assembly.RAST.CDS.2767, BI_S3_assembly.RAST.CDS.2767_mRNA, BI_S3_assembly.RAST.CDS.1927, BI_S3_assembly.RAST.CDS.1927_mRNA, BI_S3_assembly.RAST.CDS.1928, BI_S3_assembly.RAST.CDS.1928_mRNA, BI_S3_assembly.RAST.CDS.123, BI_S3_assembly.RAST.CDS.142, BI_S3_assembly.RAST.CDS.2948, BI_S3_assembly.RAST.CDS.2948_mRNA, BI_S3_assembly.RAST.CDS.3477, BI_S3_assembly.RAST.CDS.3737, BI_S3_assembly.RAST.CDS.3737_mRNA, BI_S3_assembly.RAST.CDS.736, BI_S3_assembly.RAST.CDS.736_mRNA, BI_S3_assembly.RAST.CDS.3789, BI_S3_assembly.RAST.CDS.3789_mRNA, BI_S3_assembly.RAST.CDS.963, BI_S3_assembly.RAST.CDS.963_mRNA, BI_S3_assembly.RAST.CDS.1969, BI_S3_assembly.RAST.CDS.1969_mRNA, BI_S3_assembly.RAST.CDS.2760, BI_S3_assembly.RAST.CDS.2760_mRNA, BI_S3_assembly.RAST.CDS.3856, BI_S3_assembly.RAST.CDS.3856_mRNA, BI_S3_assembly.RAST.CDS.791